One subsystem of Path2Models BMID000000142551, a genome-scale metabolic model of Escherichia coli O104:H4 (strain 2009EL-2050): 18 reactions and 36 genes.
The model assigns no subsystems; reactions are grouped by the KEGG pathway of their KEGG reaction, so a group may be only a fragment of its pathway. Arrows are two-way because the pipeline did not curate directions.

- H(+) + crotonoyl-CoA(4-) + FADH2 ⇌ H(+) + butanoyl-CoA + FAD in the intracellular. Butanoyl-CoA:oxygen 2-oxidoreductase (EC 1.3.3.6, 1.3.8.1, 1.3.8.7, 1.3.99.-, 1.3.99.2, 1.3.99.3), encoded by O3M_20255.
- H(+) + NADH(2-) + butanoyl-CoA ⇌ butanal + CoA + NAD(+) in the intracellular. butanal:NAD+ oxidoreductase (CoA-acylating) (EC 1.2.1.10, 1.2.1.57), encoded by O3M_14420 or O3M_19705.
- H(+) + NADH(2-) + acetoacetyl-CoA(4-) ⇌ (S)-3-hydroxybutanoyl-CoA(4-) + NAD(+) in the intracellular. (S)-3-Hydroxybutanoyl-CoA:NAD+ oxidoreductase (EC 1.1.1.157, 1.1.1.211, 1.1.1.35), encoded by O3M_07740 or O3M_24555 or O3M_13470.
- H2O + crotonoyl-CoA(4-) ⇌ (S)-3-hydroxybutanoyl-CoA(4-) in the intracellular. (S)-3-Hydroxybutanoyl-CoA hydro-lyase (EC 4.2.1.-, 4.2.1.116, 4.2.1.17, 4.2.1.55), encoded by O3M_07740 or O3M_13480 or O3M_24555.
- (R)-3-hydroxybutanoyl-CoA(4-) ⇌ (S)-3-hydroxybutanoyl-CoA(4-) in the intracellular. (S)-3-Hydroxybutanoyl-CoA 3-epimerase (EC 5.1.2.3), encoded by O3M_07740 or O3M_24555.
- H(+) + acetoacetyl-CoA(4-) + NADPH ⇌ (S)-3-hydroxybutanoyl-CoA(4-) + NADP(+) in the intracellular. (S)-3-Hydroxybutanoyl-CoA:NADP+ oxidoreductase (EC 1.1.1.157, 1.1.1.35), encoded by O3M_13470 or O3M_07740 or O3M_24555.
- 2 H(+) + succinate(2-) + NADPH ⇌ 4-oxobutanoate + H2O + NADP(+) in the intracellular. Succinate-semialdehyde:NADP+ oxidoreductase (EC 1.2.1.16, 1.2.1.79), encoded by O3M_06290.
- 2 H(+) + NADH(2-) + succinate(2-) ⇌ 4-oxobutanoate + H2O + NAD(+) in the intracellular. Succinate-semialdehyde:NAD+ oxidoreductase (EC 1.2.1.16, 1.2.1.24), encoded by O3M_06290.
- (R)-malate(2-) + NAD(+) ⇌ NADH(2-) + CO(2) + pyruvate in the intracellular. (R)-Malate:NAD+ oxidoreductase (decarboxylating) (EC 1.1.1.83), encoded by O3M_10920.
- H(+) + L-glutamate ⇌ CO(2) + 4-aminobutanoate in the intracellular. L-glutamate 1-carboxy-lyase (4-aminobutanoate-forming) (EC 4.1.1.15, 4.1.1.19), encoded by O3M_01340 or O3M_12995.
- 4-oxobutanoate + L-glutamate ⇌ 4-aminobutanoate + 2-oxoglutarate in the intracellular. 4-aminobutanoate:2-oxoglutarate aminotransferase (EC 2.6.1.19), encoded by O3M_06285 or O3M_13795.
- 4-oxobutanoate + L-alanine zwitterion ⇌ 4-aminobutanoate + pyruvate in the intracellular. 4-aminobutyrate transaminase (pyruvate dependent) (EC 2.6.1.-, 2.6.1.96), encoded by O3M_06285 or O3M_13795.
- H(+) + 2 pyruvate ⇌ CO(2) + 2-acetyllactate in the intracellular. pyruvate:pyruvate acetaldehydetransferase (decarboxylating) (EC 2.2.1.6, 4.1.3.18), encoded by O3M_00185 or O3M_00190 or O3M_21060 or O3M_21065 or O3M_24940 or O3M_24945.
- H(+) + CO(2) + reduced ferredoxin + acetyl-CoA(4-) ⇌ CoA + oxidized ferredoxin + pyruvate in the intracellular. pyruvate:ferredoxin 2-oxidoreductase (CoA-acetylating) (EC 1.2.7.-, 1.2.7.1), encoded by O3M_03410 or O3M_16810 or O3M_17205 or O3M_20885 or O3M_20890 or O3M_20895 or O3M_23995 or O3M_13560.
- CoA + pyruvate ⇌ acetyl-CoA(4-) + formate in the intracellular. Acetyl-CoA:formate C-acetyltransferase (EC 1.97.1.4, 2.3.1.54), encoded by O3M_03410 or O3M_16810 or O3M_17205 or O3M_23995 or O3M_20885 or O3M_20890 or O3M_20895.
- CoA + acetoacetyl-CoA(4-) ⇌ 2 acetyl-CoA(4-) in the intracellular. Acetyl-CoA:acetyl-CoA C-acetyltransferase (EC 2.3.1.16, 2.3.1.9), encoded by O3M_05335.
- H(+) + NADH(2-) + crotonoyl-CoA(4-) ⇌ butanoyl-CoA + NAD(+) in the intracellular. Butanoyl-CoA:(acceptor) 2,3-oxidoreductase (EC 1.3.1.44, 1.3.8.1, 1.3.99.2), encoded by O3M_20255.
- succinate(2-) + Ubiquinone ⇌ Ubiquinol + fumarate(2-) in the intracellular. Succinate:ubiquinone oxidoreductase (EC 1.3.5.1), encoded by O3M_18000 or O3M_18005 or O3M_18010 or O3M_18015 or O3M_22765 or O3M_22770 or O3M_22775 or O3M_22780.

Genes: O3M_20255, O3M_07740, O3M_24555, O3M_13470, O3M_13480, O3M_05335, O3M_06290, O3M_06285, O3M_13795, O3M_01340, O3M_12995, O3M_00185, O3M_00190, O3M_21060, O3M_21065, O3M_24940, O3M_24945, O3M_03410, O3M_16810, O3M_17205, O3M_23995, O3M_20885, O3M_20890, O3M_20895, O3M_14420, O3M_19705, O3M_10920, O3M_13560, O3M_18000, O3M_18005, O3M_18010, O3M_18015, O3M_22765, O3M_22770, O3M_22775, O3M_22780

Subsystem: Butanoate metabolism